# Biosynthesis of secondary metabolites - Yersinia aleksiciae (part 1 of 3)
KEGG pathway yak01110
Organism: Yersinia aleksiciae (Prokaryotes > Bacteria > Enterobacteria > Yersinia)
The steps and any description are KEGG's general ones. This genome's genes are matched to them by orthology.
Class: Pathway map

Valine/isoleucine biosynthesis, pyruvate => valine / 2-oxobutanoate => isoleucine (module M00019, complete in this genome)
Step 1: Pyruvate <=> (S)-2-Acetolactate. (S)-2-Acetolactate + CO2 <=> 2 Pyruvate (R00226, EC 2.2.1.6). Catalysed by acetolactate synthase I/II/III large subunit: ACZ76_09920, ACZ76_10900, ACZ76_12405; acetolactate synthase I/III small subunit: ilvH (ACZ76_12410); acetolactate synthase II small subunit: ilvM (ACZ76_09925).
Step 2: (S)-2-Acetolactate <=> 3-Hydroxy-3-methyl-2-oxobutanoic acid (R05071, EC 1.1.1.86). Catalysed by ketol-acid reductoisomerase: ACZ76_09960.
Step 3: 3-Hydroxy-3-methyl-2-oxobutanoic acid <=> (R)-2,3-Dihydroxy-3-methylbutanoate. (R)-2,3-Dihydroxy-3-methylbutanoate + NADP+ <=> 3-Hydroxy-3-methyl-2-oxobutanoic acid + NADPH + H+ (R04440, EC 1.1.1.86). Catalysed by ketol-acid reductoisomerase: ACZ76_09960.
* Alternative to steps 2-3: (S)-2-Acetolactate => (R)-2,3-Dihydroxy-3-methylbutanoate. (R)-2,3-Dihydroxy-3-methylbutanoate + NADP+ <=> (S)-2-Acetolactate + NADPH + H+ (R04439, EC 1.1.1.86). Catalysed by ketol-acid reductoisomerase: ACZ76_09960.
Step 4: (R)-2,3-Dihydroxy-3-methylbutanoate <=> 3-Methyl-2-oxobutanoic acid. (R)-2,3-Dihydroxy-3-methylbutanoate <=> 3-Methyl-2-oxobutanoic acid + H2O (R04441, EC 4.2.1.9). Catalysed by dihydroxy-acid dehydratase: ACZ76_09935.
Step 5: 3-Methyl-2-oxobutanoic acid <=> L-Valine. L-Valine + 2-Oxoglutarate <=> 3-Methyl-2-oxobutanoic acid + L-Glutamate (R01214, EC 2.6.1.42). Catalysed by branched-chain amino acid aminotransferase: ACZ76_09930.
Step 6: New starting compound: 2-Oxobutanoate <=> (S)-2-Aceto-2-hydroxybutanoate. Pyruvate + 2-Oxobutanoate <=> (S)-2-Aceto-2-hydroxybutanoate + CO2 (R08648, EC 2.2.1.6). Catalysed by acetolactate synthase I/II/III large subunit: ACZ76_09920, ACZ76_10900, ACZ76_12405; acetolactate synthase I/III small subunit: ilvH; acetolactate synthase II small subunit: ilvM.
Step 7: (S)-2-Aceto-2-hydroxybutanoate <=> (R)-3-Hydroxy-3-methyl-2-oxopentanoate (R05069, EC 1.1.1.86). Catalysed by ketol-acid reductoisomerase: ACZ76_09960.
Step 8: (R)-3-Hydroxy-3-methyl-2-oxopentanoate <=> (R)-2,3-Dihydroxy-3-methylpentanoate. (R)-2,3-Dihydroxy-3-methylpentanoate + NADP+ <=> (R)-3-Hydroxy-3-methyl-2-oxopentanoate + NADPH + H+ (R05068, EC 1.1.1.86). Catalysed by ketol-acid reductoisomerase: ACZ76_09960.
Step 9: (R)-2,3-Dihydroxy-3-methylpentanoate <=> (S)-3-Methyl-2-oxopentanoic acid. (R)-2,3-Dihydroxy-3-methylpentanoate <=> (S)-3-Methyl-2-oxopentanoic acid + H2O (R05070, EC 4.2.1.9). Catalysed by dihydroxy-acid dehydratase: ACZ76_09935.
Step 10: (S)-3-Methyl-2-oxopentanoic acid <=> L-Isoleucine. L-Isoleucine + 2-Oxoglutarate <=> (S)-3-Methyl-2-oxopentanoic acid + L-Glutamate (R02199, EC 2.6.1.42). Catalysed by branched-chain amino acid aminotransferase: ACZ76_09930.

Histidine biosynthesis, PRPP => histidine (module M00026, complete in this genome)
Step 1: 5-Phospho-alpha-D-ribose 1-diphosphate <=> 1-(5-Phospho-D-ribosyl)-ATP. 1-(5-Phospho-D-ribosyl)-ATP + Diphosphate <=> ATP + 5-Phospho-alpha-D-ribose 1-diphosphate (R01071, EC 2.4.2.17). Catalysed by ATP phosphoribosyltransferase: hisG (ACZ76_01835).
Step 2: 1-(5-Phospho-D-ribosyl)-ATP <=> Phosphoribosyl-AMP. 1-(5-Phospho-D-ribosyl)-ATP + H2O <=> Phosphoribosyl-AMP + Diphosphate (R04035, EC 3.6.1.31). Catalysed by phosphoribosyl-AMP cyclohydrolase / phosphoribosyl-ATP pyrophosphohydrolase: ACZ76_01870.
Step 3: Phosphoribosyl-AMP <=> 5-(5-Phospho-D-ribosylaminoformimino)-1-(5-phosphoribosyl)-imidazole-4-carboxamide. Phosphoribosyl-AMP + H2O <=> 5-(5-Phospho-D-ribosylaminoformimino)-1-(5-phosphoribosyl)-imidazole-4-carboxamide (R04037, EC 3.5.4.19). Catalysed by phosphoribosyl-AMP cyclohydrolase / phosphoribosyl-ATP pyrophosphohydrolase: ACZ76_01870.
Step 4: 5-(5-Phospho-D-ribosylaminoformimino)-1-(5-phosphoribosyl)-imidazole-4-carboxamide <=> N-(5'-Phospho-D-1'-ribulosylformimino)-5-amino-1-(5''-phospho-D-ribosyl)-4-imidazolecarboxamide (R04640, EC 5.3.1.16). Catalysed by phosphoribosylformimino-5-aminoimidazole carboxamide ribotide isomerase: ACZ76_01860.
Step 5: N-(5'-Phospho-D-1'-ribulosylformimino)-5-amino-1-(5''-phospho-D-ribosyl)-4-imidazolecarboxamide <=> D-erythro-1-(Imidazol-4-yl)glycerol 3-phosphate. N-(5'-Phospho-D-1'-ribulosylformimino)-5-amino-1-(5''-phospho-D-ribosyl)-4-imidazolecarboxamide + L-Glutamine <=> D-erythro-1-(Imidazol-4-yl)glycerol 3-phosphate + 1-(5'-Phosphoribosyl)-5-amino-4-imidazolecarboxamide + L-Glutamate (R04558, EC 4.3.2.10). Catalysed by imidazole glycerol-phosphate synthase subunit HisF: ACZ76_01865; imidazole glycerol-phosphate synthase subunit HisH: hisH (ACZ76_01855).
Step 6: D-erythro-1-(Imidazol-4-yl)glycerol 3-phosphate <=> 3-(Imidazol-4-yl)-2-oxopropyl phosphate. D-erythro-1-(Imidazol-4-yl)glycerol 3-phosphate <=> 3-(Imidazol-4-yl)-2-oxopropyl phosphate + H2O (R03457, EC 4.2.1.19). Catalysed by imidazoleglycerol-phosphate dehydratase / histidinol-phosphatase: ACZ76_01850.
Step 7: 3-(Imidazol-4-yl)-2-oxopropyl phosphate <=> L-Histidinol phosphate. L-Histidinol phosphate + 2-Oxoglutarate <=> 3-(Imidazol-4-yl)-2-oxopropyl phosphate + L-Glutamate (R03243, EC 2.6.1.9). Catalysed by histidinol-phosphate aminotransferase: ACZ76_01845.
Step 8: L-Histidinol phosphate <=> L-Histidinol. L-Histidinol phosphate + H2O <=> L-Histidinol + Orthophosphate (R03013, EC 3.1.3.15). Catalysed by imidazoleglycerol-phosphate dehydratase / histidinol-phosphatase: ACZ76_01850.
Step 9: L-Histidinol <=> L-Histidinal. L-Histidinol + NAD+ <=> L-Histidinal + NADH + H+ (R03012, EC 1.1.1.23). Catalysed by histidinol dehydrogenase: hisD (ACZ76_01840).
Step 10: L-Histidinal <=> L-Histidine. L-Histidinal + H2O + NAD+ <=> L-Histidine + NADH + H+ (R01163, EC 1.1.1.23). Catalysed by histidinol dehydrogenase: hisD.

Ubiquinone biosynthesis, prokaryotes, chorismate (+ polyprenyl-PP) => ubiquinol (module M00117, complete in this genome)
Step 1: Chorismate <=> 4-Hydroxybenzoate. 4-Hydroxybenzoate + Pyruvate <=> Chorismate (R01302, EC 4.1.3.40). Catalysed by chorismate lyase: ACZ76_07255.
Step 2: 4-Hydroxybenzoate + all-trans-Polyprenyl diphosphate <=> 4-Hydroxy-3-polyprenylbenzoate. all-trans-Polyprenyl diphosphate + 4-Hydroxybenzoate <=> 4-Hydroxy-3-polyprenylbenzoate + Diphosphate (R05000, EC 2.5.1.39). Catalysed by 4-hydroxybenzoate polyprenyltransferase: ubiA (ACZ76_07250).
Step 3: 4-Hydroxy-3-polyprenylbenzoate <=> 2-Polyprenylphenol. 2-Polyprenylphenol + CO2 <=> 4-Hydroxy-3-polyprenylbenzoate (R04985, EC 4.1.1.98). Catalysed by 4-hydroxy-3-polyprenylbenzoate decarboxylase: ACZ76_10555; flavin prenyltransferase: ACZ76_02620.
Step 4: 2-Polyprenylphenol <=> 2-Polyprenyl-6-hydroxyphenol. 2-Polyprenylphenol + NADPH + H+ + Oxygen <=> 2-Polyprenyl-6-hydroxyphenol + NADP+ + H2O (R08768, EC 1.14.13.240). Catalysed by 2-polyprenylphenol 6-hydroxylase: ACZ76_05135.
Step 5: 2-Polyprenyl-6-hydroxyphenol <=> 2-Polyprenyl-6-methoxyphenol. 2-Polyprenyl-6-hydroxyphenol + S-Adenosyl-L-methionine <=> 2-Polyprenyl-6-methoxyphenol + S-Adenosyl-L-homocysteine (R08769, EC 2.1.1.222). Catalysed by 2-polyprenyl-6-hydroxyphenyl methylase / 3-demethylubiquinone-9 3-methyltransferase: ACZ76_15730.
Step 6: 2-Polyprenyl-6-methoxyphenol <=> 2-Methoxy-6-all-trans-polyprenyl-1,4-benzoquinol. 2-Polyprenyl-6-methoxyphenol + Oxygen <=> 2-Methoxy-6-all-trans-polyprenyl-1,4-benzoquinol + H2O (R12658, EC 1.14.13.-). Catalysed by 2-octaprenyl-6-methoxyphenol hydroxylase: ACZ76_05140.
Step 7: 2-Methoxy-6-all-trans-polyprenyl-1,4-benzoquinol <=> 5-Methoxy-2-methyl-3-(all-trans-polyprenyl)benzene-1,4-diol. S-Adenosyl-L-methionine + 2-Methoxy-6-all-trans-polyprenyl-1,4-benzoquinol <=> S-Adenosyl-L-homocysteine + 5-Methoxy-2-methyl-3-(all-trans-polyprenyl)benzene-1,4-diol (R09737, EC 2.1.1.201). Catalysed by demethylmenaquinone methyltransferase / 2-methoxy-6-polyprenyl-1,4-benzoquinol methylase: ubiE (ACZ76_10510).
Step 8: 5-Methoxy-2-methyl-3-(all-trans-polyprenyl)benzene-1,4-diol <=> 3-Demethylubiquinol. 5-Methoxy-2-methyl-3-(all-trans-polyprenyl)benzene-1,4-diol + Reduced acceptor + Oxygen <=> 3-Demethylubiquinol + Acceptor + H2O (R12067, EC 1.14.99.60). Catalysed by 3-demethoxyubiquinol 3-hydroxylase: ubiF (ACZ76_14990).
Step 9: 3-Demethylubiquinol <=> Ubiquinol. S-Adenosyl-L-methionine + 3-Demethylubiquinol <=> S-Adenosyl-L-homocysteine + Ubiquinol (R12657, EC 2.1.1.64). Catalysed by 2-polyprenyl-6-hydroxyphenyl methylase / 3-demethylubiquinone-9 3-methyltransferase: ACZ76_15730.

Ubiquinone biosynthesis, O2-independent, prokaryotes, chorismate (+ polyprenyl-PP) => ubiquinol (module M00989, complete in this genome)
Step 1: Chorismate <=> 4-Hydroxybenzoate. Reaction R01302 (ACZ76_07255), as in step 1 of module M00117.
Step 2: 4-Hydroxybenzoate + all-trans-Polyprenyl diphosphate <=> 4-Hydroxy-3-polyprenylbenzoate. Reaction R05000 (ubiA), as in step 2 of module M00117.
Step 3: 4-Hydroxy-3-polyprenylbenzoate <=> 2-Polyprenylphenol. Reaction R04985 (ACZ76_10555, ACZ76_02620), as in step 3 of module M00117.
Step 4: 2-Polyprenylphenol <=> 2-Polyprenyl-6-hydroxyphenol. 2-Polyprenylphenol + Prephenate + Acceptor <=> 2-Polyprenyl-6-hydroxyphenol + Phenylpyruvate + CO2 + Reduced acceptor (R13439, EC 1.97.1.15). Catalysed by 2-(all-trans-polyprenyl)phenol 6-hydroxylase (prephenate) UbiU: ACZ76_11540; 2-(all-trans-polyprenyl)phenol 6-hydroxylase (prephenate) UbiV: ACZ76_11535.
Step 5: 2-Polyprenyl-6-hydroxyphenol <=> 2-Polyprenyl-6-methoxyphenol. Reaction R08769 (ACZ76_15730), as in step 5 of module M00117.
Step 6: 2-Polyprenyl-6-methoxyphenol <=> 2-Methoxy-6-all-trans-polyprenyl-1,4-benzoquinol. 2-Polyprenyl-6-methoxyphenol + Prephenate + Acceptor <=> 2-Methoxy-6-all-trans-polyprenyl-1,4-benzoquinol + Phenylpyruvate + CO2 + Reduced acceptor (R13440, EC 1.97.1.15). Catalysed by 2-(all-trans-polyprenyl)phenol 6-hydroxylase (prephenate) UbiU: ACZ76_11540; 2-(all-trans-polyprenyl)phenol 6-hydroxylase (prephenate) UbiV: ACZ76_11535.
Step 7: 2-Methoxy-6-all-trans-polyprenyl-1,4-benzoquinol <=> 5-Methoxy-2-methyl-3-(all-trans-polyprenyl)benzene-1,4-diol. Reaction R09737 (ubiE), as in step 7 of module M00117.
Step 8: 5-Methoxy-2-methyl-3-(all-trans-polyprenyl)benzene-1,4-diol <=> 3-Demethylubiquinol. 5-Methoxy-2-methyl-3-(all-trans-polyprenyl)benzene-1,4-diol + Prephenate + Acceptor <=> 3-Demethylubiquinol + Phenylpyruvate + CO2 + Reduced acceptor (R13441, EC 1.97.1.15). Catalysed by 2-(all-trans-polyprenyl)phenol 6-hydroxylase (prephenate) UbiU: ACZ76_11540; 2-(all-trans-polyprenyl)phenol 6-hydroxylase (prephenate) UbiV: ACZ76_11535.
Step 9: 3-Demethylubiquinol <=> Ubiquinol. Reaction R12657 (ACZ76_15730), as in step 9 of module M00117.

Shikimate pathway, phosphoenolpyruvate + erythrose-4P => chorismate (module M00022, complete in this genome)
Step 1: Phosphoenolpyruvate + D-Erythrose 4-phosphate <=> 2-Dehydro-3-deoxy-D-arabino-heptonate 7-phosphate. Phosphoenolpyruvate + D-Erythrose 4-phosphate + H2O <=> 2-Dehydro-3-deoxy-D-arabino-heptonate 7-phosphate + Orthophosphate (R01826, EC 2.5.1.54). Catalysed by 3-deoxy-7-phosphoheptulonate synthase: ACZ76_13445, ACZ76_15355.
Step 2: 2-Dehydro-3-deoxy-D-arabino-heptonate 7-phosphate <=> 3-Dehydroquinate. 2-Dehydro-3-deoxy-D-arabino-heptonate 7-phosphate <=> 3-Dehydroquinate + Orthophosphate (R03083, EC 4.2.3.4). Catalysed by 3-dehydroquinate synthase: aroB (ACZ76_08030).
Step 3: 3-Dehydroquinate <=> 3-Dehydroshikimate. 3-Dehydroquinate <=> 3-Dehydroshikimate + H2O (R03084, EC 4.2.1.10). Catalysed by 3-dehydroquinate dehydratase I: ACZ76_17780; 3-dehydroquinate dehydratase II: ACZ76_06920.
Step 4: 3-Dehydroshikimate <=> Shikimate. Shikimate + NADP+ <=> 3-Dehydroshikimate + NADPH + H+ (R02413, EC 1.1.1.25, 1.1.1.282). Catalysed by shikimate dehydrogenase: ACZ76_07580; quinate/shikimate dehydrogenase: ACZ76_17775.
Step 5: Shikimate <=> Shikimate 3-phosphate. ATP + Shikimate <=> ADP + Shikimate 3-phosphate (R02412, EC 2.7.1.71). Catalysed by shikimate kinase: aroK (ACZ76_08035), ACZ76_13770.
Step 6: Shikimate 3-phosphate <=> 5-O-(1-Carboxyvinyl)-3-phosphoshikimate. Phosphoenolpyruvate + Shikimate 3-phosphate <=> Orthophosphate + 5-O-(1-Carboxyvinyl)-3-phosphoshikimate (R03460, EC 2.5.1.19). Catalysed by 3-phosphoshikimate 1-carboxyvinyltransferase: ACZ76_16510.
Step 7: 5-O-(1-Carboxyvinyl)-3-phosphoshikimate <=> Chorismate. 5-O-(1-Carboxyvinyl)-3-phosphoshikimate <=> Chorismate + Orthophosphate (R01714, EC 4.2.3.5). Catalysed by chorismate synthase: ACZ76_02755.

Glyoxylate cycle (module M00012, complete in this genome)
Step 1: Acetyl-CoA + Oxaloacetate <=> Citrate. Citrate + CoA <=> Acetyl-CoA + H2O + Oxaloacetate (R00351, EC 2.3.3.1). Catalysed by citrate synthase: gltA (ACZ76_15215).
Step 2: Citrate <=> cis-Aconitate. Citrate <=> cis-Aconitate + H2O (R01325, EC 4.2.1.3). Catalysed by aconitate hydratase 2 / 2-methylisocitrate dehydratase: ACZ76_12625.
Step 3: cis-Aconitate <=> Isocitrate. Isocitrate <=> cis-Aconitate + H2O (R01900, EC 4.2.1.3). Catalysed by aconitate hydratase 2 / 2-methylisocitrate dehydratase: ACZ76_12625.
Step 4: Isocitrate <=> Glyoxylate. Isocitrate <=> Succinate + Glyoxylate (R00479, EC 4.1.3.1). Catalysed by isocitrate/methylisocitrate lyase: ACZ76_07335.
Step 5: Acetyl-CoA + Glyoxylate <=> (S)-Malate. (S)-Malate + CoA <=> Acetyl-CoA + H2O + Glyoxylate (R00472, EC 2.3.3.9). Catalysed by malate synthase: ACZ76_07340.
Step 6: (S)-Malate <=> Oxaloacetate. (S)-Malate + NAD+ <=> Oxaloacetate + NADH + H+ (R00342, EC 1.1.1.37). Catalysed by malate dehydrogenase: ACZ76_11360.

Threonine biosynthesis, aspartate => homoserine => threonine (module M00018, complete in this genome)
Step 1: L-Aspartate <=> 4-Phospho-L-aspartate. ATP + L-Aspartate <=> ADP + 4-Phospho-L-aspartate (R00480, EC 2.7.2.4). Catalysed by aspartate kinase: ACZ76_07305; bifunctional aspartokinase / homoserine dehydrogenase 1: thrA (ACZ76_12150); bifunctional aspartokinase / homoserine dehydrogenase 2: metL (ACZ76_09665).
Step 2: 4-Phospho-L-aspartate <=> L-Aspartate 4-semialdehyde. L-Aspartate 4-semialdehyde + Orthophosphate + NADP+ <=> 4-Phospho-L-aspartate + NADPH + H+ (R02291, EC 1.2.1.11). Catalysed by aspartate-semialdehyde dehydrogenase: ACZ76_08260.
Step 3: L-Aspartate 4-semialdehyde <=> L-Homoserine. L-Homoserine + NAD+ <=> L-Aspartate 4-semialdehyde + NADH + H+ (R01773, EC 1.1.1.3). Catalysed by bifunctional aspartokinase / homoserine dehydrogenase 1: thrA; bifunctional aspartokinase / homoserine dehydrogenase 2: metL. Alternatively: L-Homoserine + NADP+ <=> L-Aspartate 4-semialdehyde + NADPH + H+ (R01775, EC 1.1.1.3). Catalysed by bifunctional aspartokinase / homoserine dehydrogenase 1: thrA; bifunctional aspartokinase / homoserine dehydrogenase 2: metL.
Step 4: L-Homoserine <=> O-Phospho-L-homoserine. ATP + L-Homoserine <=> ADP + O-Phospho-L-homoserine (R01771, EC 2.7.1.39). Catalysed by homoserine kinase: ACZ76_12155.
Step 5: O-Phospho-L-homoserine <=> L-Threonine. O-Phospho-L-homoserine + H2O <=> L-Threonine + Orthophosphate (R01466, EC 4.2.3.1). Catalysed by threonine synthase: ACZ76_12160.

Pantothenate biosynthesis, valine/L-aspartate => pantothenate (module M00119, complete in this genome)
Step 1: L-Valine <=> 3-Methyl-2-oxobutanoic acid. Reaction R01214 (ACZ76_09930), as in step 5 of module M00019.
Step 2: 3-Methyl-2-oxobutanoic acid <=> 2-Dehydropantoate. 5,10-Methylenetetrahydrofolate + 3-Methyl-2-oxobutanoic acid + H2O <=> Tetrahydrofolate + 2-Dehydropantoate (R01226, EC 2.1.2.11). Catalysed by 3-methyl-2-oxobutanoate hydroxymethyltransferase: panB (ACZ76_12720).
Step 3: 2-Dehydropantoate <=> (R)-Pantoate. (R)-Pantoate + NADP+ <=> 2-Dehydropantoate + NADPH + H+ (R02472, EC 1.1.1.169). Catalysed by 2-dehydropantoate 2-reductase: ACZ76_13940.
Step 4: New starting compound: L-Aspartate <=> beta-Alanine. L-Aspartate <=> beta-Alanine + CO2 (R00489, EC 4.1.1.11). Catalysed by aspartate 1-decarboxylase: ACZ76_12710.
Step 5: (R)-Pantoate + beta-Alanine <=> Pantothenate. ATP + (R)-Pantoate + beta-Alanine <=> AMP + Diphosphate + Pantothenate (R02473, EC 6.3.2.1). Catalysed by pantoate--beta-alanine ligase: panC (ACZ76_12715).

Leucine biosynthesis, 2-oxoisovalerate => 2-oxoisocaproate (module M00432, complete in this genome)
Step 1: 3-Methyl-2-oxobutanoic acid + Acetyl-CoA <=> alpha-Isopropylmalate. alpha-Isopropylmalate + CoA <=> Acetyl-CoA + 3-Methyl-2-oxobutanoic acid + H2O (R01213, EC 2.3.3.13). Catalysed by 2-isopropylmalate synthase: ACZ76_12390.
Step 2: alpha-Isopropylmalate <=> (2R,3S)-3-Isopropylmalate. alpha-Isopropylmalate <=> 2-Isopropylmaleate + H2O (R03968, EC 4.2.1.33). Catalysed by 3-isopropylmalate/(R)-2-methylmalate dehydratase large subunit: ACZ76_12380; 3-isopropylmalate/(R)-2-methylmalate dehydratase small subunit: leuD (ACZ76_12375). Then: (2R,3S)-3-Isopropylmalate <=> 2-Isopropylmaleate + H2O (R04001, EC 4.2.1.33). Catalysed by 3-isopropylmalate/(R)-2-methylmalate dehydratase large subunit: ACZ76_12380; 3-isopropylmalate/(R)-2-methylmalate dehydratase small subunit: leuD.
Step 3: (2R,3S)-3-Isopropylmalate => 4-Methyl-2-oxopentanoate. (2R,3S)-3-Isopropylmalate + NAD+ <=> (2S)-2-Isopropyl-3-oxosuccinate + NADH + H+ (R04426, EC 1.1.1.85). Catalysed by 3-isopropylmalate dehydrogenase: ACZ76_12385. Then: 4-Methyl-2-oxopentanoate + CO2 <=> (2S)-2-Isopropyl-3-oxosuccinate (R01652). Non-enzymatic.

Aerobactin biosynthesis, lysine => aerobactin (module M00918, complete in this genome)
Step 1: L-Lysine <=> N6-Hydroxy-L-lysine. L-Lysine + Oxygen + NADPH + H+ <=> N6-Hydroxy-L-lysine + NADP+ + H2O (R00448, EC 1.14.13.59). Catalysed by lysine N6-hydroxylase: ACZ76_16795.
Step 2: N6-Hydroxy-L-lysine <=> N6-Acetyl-N6-hydroxy-L-lysine. Acetyl-CoA + N6-Hydroxy-L-lysine <=> CoA + N6-Acetyl-N6-hydroxy-L-lysine (R03168, EC 2.3.1.102). Catalysed by acetyl CoA:N6-hydroxylysine acetyl transferase: ACZ76_16805.
Step 3: N6-Acetyl-N6-hydroxy-L-lysine + Citrate <=> N2-Citryl-N6-acetyl-N6-hydroxy-L-lysine. Citrate + N6-Acetyl-N6-hydroxy-L-lysine + ATP <=> N2-Citryl-N6-acetyl-N6-hydroxy-L-lysine + AMP + Diphosphate (R10090, EC 6.3.2.38). Catalysed by N2-citryl-N6-acetyl-N6-hydroxylysine synthase: ACZ76_16810.
Step 4: N2-Citryl-N6-acetyl-N6-hydroxy-L-lysine <=> Aerobactin. N2-Citryl-N6-acetyl-N6-hydroxy-L-lysine + N6-Acetyl-N6-hydroxy-L-lysine + ATP <=> Aerobactin + AMP + Diphosphate (R10091, EC 6.3.2.39). Catalysed by aerobactin synthase: ACZ76_16800.

Phenylalanine biosynthesis, chorismate => phenylpyruvate => phenylalanine (module M00024, complete in this genome)
Step 1: Chorismate <=> Prephenate (R01715, EC 5.4.99.5). Catalysed by chorismate mutase: ACZ76_16340; chorismate mutase / prephenate dehydratase: pheA (ACZ76_13455); chorismate mutase / prephenate dehydrogenase: tyrA (ACZ76_13450).
Step 2: Prephenate <=> Phenylpyruvate. Prephenate <=> Phenylpyruvate + H2O + CO2 (R01373, EC 4.2.1.51, 4.2.1.91). Catalysed by cyclohexadienyl dehydratase: ACZ76_13120; chorismate mutase / prephenate dehydratase: pheA.
Step 3: Phenylpyruvate <=> L-Phenylalanine. L-Phenylalanine + 2-Oxoglutarate <=> Phenylpyruvate + L-Glutamate (R00694, EC 2.6.1.1, 2.6.1.57, 2.6.1.9). Catalysed by aspartate aminotransferase: ACZ76_16615; histidinol-phosphate aminotransferase: ACZ76_01845; aromatic-amino-acid transaminase: ACZ76_07190.

Cysteine biosynthesis, serine => cysteine (module M00021, complete in this genome)
Step 1: L-Serine <=> O-Acetyl-L-serine. L-Serine + Acetyl-CoA <=> O-Acetyl-L-serine + CoA (R00586, EC 2.3.1.30). Catalysed by serine O-acetyltransferase: cysE (ACZ76_09595).
Step 2: O-Acetyl-L-serine + Hydrogen sulfide <=> L-Cysteine. O-Acetyl-L-serine + Hydrogen sulfide <=> L-Cysteine + Acetate (R00897, EC 2.5.1.47). Catalysed by cysteine synthase: ACZ76_03155, ACZ76_14055.

Heme biosynthesis, plants and bacteria, glutamate => heme (module M00121, partly present)
Step 1: L-Glutamate <=> L-Glutamyl-tRNA(Glu). tRNA(Glu) + L-Glutamate + ATP <=> L-Glutamyl-tRNA(Glu) + Diphosphate + AMP (R05578, EC 6.1.1.17). Catalysed by glutamyl-tRNA synthetase: gltX (ACZ76_03105).
Step 2: L-Glutamyl-tRNA(Glu) <=> (S)-4-Amino-5-oxopentanoate. Reaction R04109. No gene is listed for this step.
Step 3: (S)-4-Amino-5-oxopentanoate <=> 5-Aminolevulinate. 5-Aminolevulinate <=> (S)-4-Amino-5-oxopentanoate (R02272, EC 5.4.3.8). Catalysed by glutamate-1-semialdehyde 2,1-aminomutase: ACZ76_12785.
Step 4: 5-Aminolevulinate <=> Porphobilinogen. 2 5-Aminolevulinate <=> Porphobilinogen + 2 H2O (R00036, EC 4.2.1.24). Catalysed by porphobilinogen synthase: ACZ76_10545.
Step 5: Porphobilinogen <=> Hydroxymethylbilane. 4 Porphobilinogen + H2O <=> Hydroxymethylbilane + 4 Ammonia (R00084, EC 2.5.1.61). Catalysed by hydroxymethylbilane synthase: hemC (ACZ76_10160).
Step 6: Hydroxymethylbilane <=> Uroporphyrinogen III. Hydroxymethylbilane <=> Uroporphyrinogen III + H2O (R03165, EC 4.2.1.75). Catalysed by uroporphyrinogen-III synthase: hemD (ACZ76_10155).
Step 7: Uroporphyrinogen III <=> Coproporphyrinogen III. Uroporphyrinogen III <=> Coproporphyrinogen III + 4 CO2 (R03197, EC 4.1.1.37). Catalysed by uroporphyrinogen decarboxylase: hemE (ACZ76_07415).
Step 8: Coproporphyrinogen III <=> Protoporphyrinogen IX. Coproporphyrinogen III + Oxygen <=> Protoporphyrinogen IX + 2 CO2 + 2 H2O (R03220, EC 1.3.3.3). Catalysed by coproporphyrinogen III oxidase: ACZ76_03315. Alternatively: Coproporphyrinogen III + 2 S-Adenosyl-L-methionine <=> Protoporphyrinogen IX + 2 CO2 + 2 L-Methionine + 2 5'-Deoxyadenosine (R06895, EC 1.3.98.3). Catalysed by oxygen-independent coproporphyrinogen III oxidase: ACZ76_09175.
Step 9: Protoporphyrinogen IX <=> Protoporphyrin. Protoporphyrinogen IX + 3 Quinone <=> Protoporphyrin + 3 Hydroquinone (R09489, EC 1.3.5.3). Catalysed by menaquinone-dependent protoporphyrinogen oxidase: ACZ76_10590.
Step 10: Protoporphyrin <=> Heme. Protoporphyrin + Fe2+ <=> Heme + 2 H+ (R00310, EC 4.98.1.1). Catalysed by protoporphyrin/coproporphyrin ferrochelatase: ACZ76_14225.

Menaquinone biosynthesis, chorismate (+ polyprenyl-PP) => menaquinol (module M00116, partly present)
Step 1: Chorismate <=> Isochorismate (R01717, EC 5.4.4.2). Catalysed by menaquinone-specific isochorismate synthase: ACZ76_15630.
Step 2: Isochorismate <=> 2-Succinyl-5-enolpyruvyl-6-hydroxy-3-cyclohexene-1-carboxylate. Isochorismate + 2-Oxoglutarate <=> 2-Succinyl-5-enolpyruvyl-6-hydroxy-3-cyclohexene-1-carboxylate + CO2 (R08165, EC 2.2.1.9). Catalysed by 2-succinyl-5-enolpyruvyl-6-hydroxy-3-cyclohexene-1-carboxylate synthase: ACZ76_15635.
Step 3: 2-Succinyl-5-enolpyruvyl-6-hydroxy-3-cyclohexene-1-carboxylate <=> (1R,6R)-6-Hydroxy-2-succinylcyclohexa-2,4-diene-1-carboxylate. 2-Succinyl-5-enolpyruvyl-6-hydroxy-3-cyclohexene-1-carboxylate <=> (1R,6R)-6-Hydroxy-2-succinylcyclohexa-2,4-diene-1-carboxylate + Pyruvate (R08166, EC 4.2.99.20). Catalysed by 2-succinyl-6-hydroxy-2,4-cyclohexadiene-1-carboxylate synthase: ACZ76_15640.
Step 4: (1R,6R)-6-Hydroxy-2-succinylcyclohexa-2,4-diene-1-carboxylate <=> 2-Succinylbenzoate. 2-Succinylbenzoate + H2O <=> (1R,6R)-6-Hydroxy-2-succinylcyclohexa-2,4-diene-1-carboxylate (R04031, EC 4.2.1.113). Catalysed by o-succinylbenzoate synthase: ACZ76_15650.
Step 5: 2-Succinylbenzoate <=> 2-Succinylbenzoyl-CoA. ATP + 2-Succinylbenzoate + CoA <=> AMP + Diphosphate + 2-Succinylbenzoyl-CoA (R04030, EC 6.2.1.26). Catalysed by o-succinylbenzoate---CoA ligase: ACZ76_15655.
Step 6: 2-Succinylbenzoyl-CoA <=> 1,4-Dihydroxy-2-naphthoyl-CoA. 2-Succinylbenzoyl-CoA <=> 1,4-Dihydroxy-2-naphthoyl-CoA + H2O (R07263, EC 4.1.3.36). Catalysed by naphthoate synthase: ACZ76_15645.
Step 7: 1,4-Dihydroxy-2-naphthoyl-CoA <=> 1,4-Dihydroxy-2-naphthoate. Reaction R07262. No gene is listed for this step.
Step 8: 1,4-Dihydroxy-2-naphthoate + all-trans-Polyprenyl diphosphate <=> Demethylmenaquinol. all-trans-Polyprenyl diphosphate + 1,4-Dihydroxy-2-naphthoate <=> Demethylmenaquinol + Diphosphate + CO2 (R10757, EC 2.5.1.74). Catalysed by 1,4-dihydroxy-2-naphthoate polyprenyltransferase: ACZ76_09710.
Step 9: Demethylmenaquinol <=> Menaquinol. Demethylmenaquinol + S-Adenosyl-L-methionine <=> Menaquinol + S-Adenosyl-L-homocysteine (R09736, EC 2.1.1.163). Catalysed by demethylmenaquinone methyltransferase / 2-methoxy-6-polyprenyl-1,4-benzoquinol methylase: ubiE.

Lysine biosynthesis, DAP aminotransferase pathway, aspartate => lysine (module M00527, partly present)
Step 1: L-Aspartate <=> 4-Phospho-L-aspartate. Reaction R00480 (ACZ76_07305, thrA, metL), as in step 1 of module M00018.
Step 2: 4-Phospho-L-aspartate <=> L-Aspartate 4-semialdehyde. Reaction R02291 (ACZ76_08260), as in step 2 of module M00018.
Step 3: L-Aspartate 4-semialdehyde <=> (2S,4S)-4-Hydroxy-2,3,4,5-tetrahydrodipicolinate. L-Aspartate 4-semialdehyde + Pyruvate <=> (2S,4S)-4-Hydroxy-2,3,4,5-tetrahydrodipicolinate + H2O (R10147, EC 4.3.3.7). Catalysed by 4-hydroxy-tetrahydrodipicolinate synthase: ACZ76_03450.
Step 4: (2S,4S)-4-Hydroxy-2,3,4,5-tetrahydrodipicolinate <=> 2,3,4,5-Tetrahydrodipicolinate. 2,3,4,5-Tetrahydrodipicolinate + NAD+ + H2O <=> (2S,4S)-4-Hydroxy-2,3,4,5-tetrahydrodipicolinate + NADH + H+ (R04198, EC 1.17.1.8). Catalysed by 4-hydroxy-tetrahydrodipicolinate reductase: ACZ76_12245. Alternatively: 2,3,4,5-Tetrahydrodipicolinate + NADP+ + H2O <=> (2S,4S)-4-Hydroxy-2,3,4,5-tetrahydrodipicolinate + NADPH + H+ (R04199, EC 1.17.1.8). Catalysed by 4-hydroxy-tetrahydrodipicolinate reductase: ACZ76_12245.
Step 5: 2,3,4,5-Tetrahydrodipicolinate <=> LL-2,6-Diaminoheptanedioate. Reaction R07613. No gene is listed for this step.
Step 6: LL-2,6-Diaminoheptanedioate <=> meso-2,6-Diaminoheptanedioate (R02735, EC 5.1.1.7). Catalysed by diaminopimelate epimerase: dapF (ACZ76_10180).
Step 7: meso-2,6-Diaminoheptanedioate <=> L-Lysine. meso-2,6-Diaminoheptanedioate <=> L-Lysine + CO2 (R00451, EC 4.1.1.20). Catalysed by diaminopimelate decarboxylase: ACZ76_04880.
